One subsystem of reduced_model_S23 (LewisLabUCSD/iCHO3K), a genome-scale metabolic model of an organism or community that the file does not name: 28 reactions and 29 genes.

reaction | equation | compartment | EC | gene rule | PMID
3Alpha, 7Alpha, 12Alpha-Trihydroxy-5Beta-Cholest-24-Enoyl Coenzyme A Hydratase | h2o + 3alpha,7alpha,12alpha-trihydroxy-5beta-cholest-24-enoyl coenzyme a -> (24r,25r)-3alpha,7alpha,12alpha,24-tetrahydroxy-5beta-cholestan-26-oyl coenzyme a | mitochondrion | - | Hsd17b4 | -
3-Hydroxyacyl Coenzyme A Dehydrogenase | NAD+ + (24r,25r)-3alpha,7alpha,12alpha,24-tetrahydroxy-5beta-cholestan-26-oyl coenzyme a <-> H+ + NADH + 3a,7a,12a-trihydroxy-5b-24-oxocholestanoyl coenzyme a | mitochondrion | - | Hsd17b10 or Hadha or Hadh | -
Steroid 21-Monooxygenase | H+ + o2 + NADPH + 17alpha-hydroxyprogesterone -> h2o + NADP+ + 11-deoxycortisol | cytosol | - | LOC100767691 | -
testicular 17-beta-hydroxysteroid dehydrogenase | H+ + NADPH + estrone cytosol <-> NADP+ + estradiol c | cytosol | 1.1.1.51, 1.1.1.62 | Hsd17b1 or Hsd17b8 | -
GapFill-R03089 | H+ + o2 + NADPH + estradiol c <-> h2o + NADP+ + estriol c | cytosol | - | LOC100751269 | -
17-beta-hydroxysteroid dehydrogenase | H+ + NADH + androst-4-ene-3,17-dione -> NAD+ + tststerone c | endoplasmic reticulum | 1.1.1.51 | Hsd17b2 or Hsd17b12 | -
aromatase | 2 o2 + NADPH + tststerone c -> 2 h2o + NADP+ + formate + estradiol c | endoplasmic reticulum | - | LOC100769024 | -
UDP-glucuronosyltransferase 1-10 precursor, microsomal | udp-d-glucuronate + estradiol c -> udp c9h11n2o12p2 + 17beta-estradiol 3-glucosiduronic acid | endoplasmic reticulum | 2.4.1.17 | LOC100755423 or LOC100762963 | -
Cytochrome P450 11A1, mitochondrial [Precursor] | H+ + 2 o2 + NADPH + chsterol c -> 2 h2o + NADP+ + 4-methylpentanal + pregnenolone | mitochondrion | - | LOC100752606 and Fdxr and Fdx1 | -
Steroid 11-beta-hydroxylase | H+ + o2 + NADPH + 11-deoxycorticosterone -> h2o + NADP+ + corticosterone | mitochondrion | - | (LOC100768882 or LOC107977023 or LOC100771648) and Fdxr | -
Corticosterone 18-Monooxygenase | H+ + o2 + NADPH + corticosterone -> h2o + NADP+ + 18-hydroxycorticosterone | mitochondrion | - | LOC100768882 or Fdxr or LOC107977023 or LOC100771648 | -
Corticosterone 18-Monooxygenase | H+ + o2 + NADPH + 18-hydroxycorticosterone -> 2 h2o + NADP+ + aldstrn c | mitochondrion | - | LOC100768882 or Fdxr or LOC107977023 or LOC100771648 | -
Steroid 11-beta-hydroxylase | H+ + 2 o2 + NADPH + 11-deoxycorticosterone -> 2 h2o + NADP+ + aldstrn c | mitochondrion | - | LOC100768882 or Fdxr or LOC107977023 or LOC100771648 | -
aromatase | 2 o2 + NADPH + androst-4-ene-3,17-dione -> 2 h2o + NADP+ + formate + estrone cytosol | endoplasmic reticulum | - | LOC100769024 | -
17Beta-Estradiol 17-Dehydrogenase | H+ [cytosol] + NADPH [endoplasmic reticulum] + estrone cytosol [endoplasmic reticulum] -> NADP+ [endoplasmic reticulum] + estradiol c [endoplasmic reticulum] | several | - | LOC100762147 or Hsd17b2 or Hsd17b1 or Hsd17b7 or Hsd17b12 or Hsd17b11 or Hsd17b8 | -
17-beta-hydroxysteroid dehydrogenase | H+ + NADH + estrone cytosol -> NAD+ + estradiol c | endoplasmic reticulum | 1.1.1.51, 1.1.1.62 | Hsd17b2 or Hsd17b12 or Hsd17b3 | -
RE1096 | o2 + NADPH + 17alpha-hydroxyprogesterone -> h2o + acetate + NADP+ + androst-4-ene-3,17-dione | cytosol | - | - | -
RE2766 | H+ + NADPH + androst-4-ene-3,17-dione <-> NADP+ + tststerone c | cytosol | 1.1.1.64 | Hsd17b10 or Hsd17b3 | -
Steryl-Sulfatase | h2o + 17alpha-hydroxypregnenolone sulfate <-> H+ + sulfate + 17alpha-hydroxypregnenolone | cytosol | - | LOC113838854 | -
RE1134 | o2 + NADPH + 17alpha-hydroxypregnenolone -> h2o + acetate + NADP+ + dehydroepiandrosterone | cytosol | - | LOC100758683 | -
Steryl-Sulfatase | h2o + pregnenolone sulfate <-> H+ + sulfate + pregnenolone | cytosol | 3.1.6.2 | LOC113838854 | -
3Beta-Hydroxy-Delta5-Steroid Dehydrogenase | NAD+ + pregnenolone -> H+ + NADH + pregn-5-ene-3,20-dione | cytosol | - | LOC100770922 | -
Steroid Delta-Isomerase | pregn-5-ene-3,20-dione -> prgstrn c | cytosol | - | LOC100767530 | -
Steroid 21-Monooxygenase | H+ + o2 + NADPH + prgstrn c -> h2o + NADP+ + 11-deoxycorticosterone | cytosol | - | LOC100767691 | -
3-oxo-5-alpha-steroid 4-dehydrogenase | H+ + NADPH + androst-4-ene-3,17-dione -> NADP+ + 5alpha-androstane-3,17-dione | endoplasmic reticulum | 1.3.1.22 | Srd5a1 or Srd5a2 | -
3 alpha-hydroxysteroid dehydrogenase (type 3) | H+ + NADH + 5alpha-androstane-3,17-dione <-> NAD+ + androsterone | endoplasmic reticulum | 1.1.1.50 | LOC100762147 | -
17-beta-hydroxysteroid dehydrogenase (type 7) | 1.5 o2 + H+ + NADPH + androsterone -> 2 h2o + NADP+ + 16alpha-hydroxydehydroepiandrosterone | endoplasmic reticulum | - | Hsd17b7 | -
UDP-glucuronosyltransferase 1-10 precursor, microsomal | 2 udp-d-glucuronate + bilirubin cytosol -> 2 udp c9h11n2o12p2 + bilirubin beta-diglucuronide | endoplasmic reticulum | 2.4.1.95 | LOC100755423 | -

Genes: LOC100751269, Hsd17b4, Hsd17b10, Hadha, Hadh, LOC100770922, LOC100767530, LOC100767691, LOC100768882, Fdxr, LOC107977023, LOC100771648, LOC100762147, Hsd17b2, Hsd17b1, Hsd17b7, Hsd17b12, Hsd17b11, Hsd17b8, Hsd17b3, LOC100752606, Fdx1, LOC100769024, LOC113838854, LOC100758683, Srd5a1, Srd5a2, LOC100755423, LOC100762963

Subsystem: STEROID METABOLISM